Pyrimidine synthesis in Staphylococcus epidermidis VCU128
Subsystem of AGORA2 Staphylococcus epidermidis VCU128, a genome-scale metabolic model of Staphylococcus epidermidis VCU128, version 2.01. It holds 23 reactions and 15 genes.

1. Carbamoyl-Phosphate Synthase (Glutamine-Hydrolysing) (CBPS), EC 6.3.5.5
   2 ATP + L-glutamine + Water + Bicarbonate -> 2 ADP + Carbamoyl phosphate + L-glutamate + 2 proton + hydrogenphosphate  (cytosol)
   Genes: 904344.3.1571_1.peg or 904344.3.1572_4.peg

2. aspartate carbamoyltransferase (ASPCT), EC 2.1.3.2
   L-aspartate + Carbamoyl phosphate -> N-Carbamoyl-L-aspartate + proton + hydrogenphosphate  (cytosol)
   Genes: 904344.3.1574_5.peg

3. Dihydroorotase (DHORTS), EC 3.5.2.3
   (S)-dihydroorotate + Water <-> N-Carbamoyl-L-aspartate + proton  (cytosol)
   Genes: 904344.3.1573_6.peg

4. CTP Synthase (Glutamine) (CTPS2), EC 6.3.4.2
   ATP + L-glutamine + Water + UTP -> ADP + CTP + L-glutamate + 2 proton + hydrogenphosphate  (cytosol)
   Genes: 904344.3.2070_19.peg

5. dihydoorotic acid dehydrogenase (quinone8) (DHORD2), EC 1.3.5.2
   (S)-dihydroorotate + Ubiquinone-8 -> Orotate + Ubiquinol-8  (cytosol)
   Genes: 904344.3.1990_7.peg

6. Orotidine-5-phosphate pyrophosphate phosphoribosyltransferase (OROTPT), EC 2.4.2.10
   Orotate + 5-Phospho-alpha-D-ribose 1-diphosphate -> Orotidine 5-phosphate + Diphosphate  (cytosol)
   Genes: 904344.3.1569_13.peg

7. Orotidine-5-Phosphate Decarboxylase (OMPDC), EC 4.1.1.23
   proton + Orotidine 5-phosphate -> Carbon dioxide + UMP  (cytosol)
   Genes: 904344.3.1570_14.peg

8. dihydroorotic acid (menaquinone-8) (DHORD5), EC 1.3.5.2
   (S)-dihydroorotate + Menaquinone 8 -> Menaquinol 8 + Orotate  (cytosol)
   Genes: 904344.3.1990_7.peg

9. Uridine Kinase (ATP:Uridine) (URIK1), EC 2.7.1.213, 2.7.1.48
   ATP + Uridine -> ADP + proton + UMP  (cytosol)
   Genes: SEVCU128_RS06335 or WP_002490276.1

10. cytidine kinase (dCTP:Cytidine) (URIK10), EC 2.7.1.48
   Cytidine + dCTP -> CMP + dCDP + proton  (cytosol)
   Genes: SEVCU128_RS06335

11. cytidine kinase (dUTP:Cytidine) (URIK11), EC 2.7.1.48
   Cytidine + dUTP -> CMP + dUDP + proton  (cytosol)
   Genes: SEVCU128_RS06335

12. cytidine kinase (dATP:Cytidine) (URIK12), EC 2.7.1.48
   Cytidine + dATP -> CMP + dADP + proton  (cytosol)
   Genes: SEVCU128_RS06335

13. cytidine kinase (dGTP:Cytidine) (URIK13), EC 2.7.1.48
   Cytidine + dGTP -> CMP + dGDP + proton  (cytosol)
   Genes: SEVCU128_RS06335

14. cytidine kinase (dTTP:Cytidine) (URIK14), EC 2.7.1.48
   Cytidine + dTTP -> CMP + dTDP + proton  (cytosol)
   Genes: SEVCU128_RS06335

15. uridine kinase (GTP:Uridine) (URIK2), EC 2.7.1.48
   GTP + Uridine -> GDP + proton + UMP  (cytosol)
   Genes: SEVCU128_RS06335 or WP_002490276.1

16. uridine kinase (ITP:Uridine) (URIK3), EC 2.7.1.48
   ITP(3-) + Uridine -> proton + IDP(3-) + UMP  (cytosol)
   Genes: SEVCU128_RS06335 or WP_002490276.1

17. uridine kinase (UTP:Uridine) (URIK4), EC 2.7.1.48
   Uridine + UTP -> proton + UDP + UMP  (cytosol)
   Genes: SEVCU128_RS06335

18. uridine kinase (dCTP:Uridine) (URIK5), EC 2.7.1.48
   dCTP + Uridine -> dCDP + proton + UMP  (cytosol)
   Genes: SEVCU128_RS06335

19. uridine kinase (dUTP:Uridine) (URIK6), EC 2.7.1.48
   dUTP + Uridine -> dUDP + proton + UMP  (cytosol)
   Genes: SEVCU128_RS06335

20. uridine kinase (dATP:Uridine) (URIK7), EC 2.7.1.48
   dATP + Uridine -> dADP + proton + UMP  (cytosol)
   Genes: SEVCU128_RS06335

21. uridine kinase (dGTP:Uridine) (URIK8), EC 2.7.1.48
   dGTP + Uridine -> dGDP + proton + UMP  (cytosol)
   Genes: SEVCU128_RS06335

22. uridine kinase (dTTP:Uridine) (URIK9), EC 2.7.1.48
   dTTP + Uridine -> dTDP + proton + UMP  (cytosol)
   Genes: SEVCU128_RS06335

23. yUMP synthetase (YUMPS), EC 4.2.1.70
   alpha-D-Ribose 5-phosphate + uracil <-> Water + Pseudouridine 5-phosphate  (cytosol)
   Genes: (SEVCU128_RS11460 and SEVCU128_RS07855) or unknown genes and SEVCU128_RS03940 and SEVCU128_RS08455 and SEVCU128_RS10745 and unknown gene)